Lactobacillus plantarum strain DF (Tjmoutinho/Lactobacillus): Glyoxylate and dicarboxylate metabolism
Organism: Lactiplantibacillus plantarum
7 reactions and 7 genes.
The model file names no subsystems; reactions are grouped by the subsystem or pathway that their identifiers have in BiGG, VMH, KEGG or MetaCyc, so a group may be only a fragment of its pathway.

reaction | equation | compartment | EC | gene rule | PMID
(R)-Glycerate:NAD+ oxidoreductase | NAD + Glycerate ⇌ NADH + H+ + Tartronate semialdehyde | cytosol | 1.1.1.60 | 1590_._288_._peg_._2054 or 1590_._288_._peg_._2054 | -
(R)-Glycerate:NADP+ oxidoreductase | NADP + Glycerate ⇌ NADPH + H+ + Tartronate semialdehyde | cytosol | 1.1.1.60 | 1590_._288_._peg_._2054 or 1590_._288_._peg_._2054 | -
(R,R)-tartrate hydro-lyase (oxaloacetate-forming) | Tartrate → H2O + Oxaloacetate | cytosol | 4.2.1.32 | 1590_._288_._peg_._111 or 1590_._288_._peg_._110 | -
Glycolate:NADP+ oxidoreductase | NADP + Glycolate ⇌ NADPH + Glyoxalate + H+ | cytosol | 1.1.1.26, 1.1.1.79 | 1590_._288_._peg_._378 and 1590_._288_._peg_._378 | -
Glycolate:NAD+ oxidoreductase | NAD + Glycolate ⇌ NADH + Glyoxalate + H+ | cytosol | 1.1.1.26, 1.1.1.29, 1.1.99.14 | (1590_._288_._peg_._378 and 1590_._288_._peg_._378) or 1590_._288_._peg_._378 | -
glycine synthase | NAD + Glycine + Tetrahydrofolate ⇌ NADH + CO2 + NH3 + 5-10-Methylenetetrahydrofolate | cytosol | 1.4.4.2, 1.8.1.4, 2.1.2.10 | 1590_._288_._peg_._1916 | -
hydroxypyruvate carboxy-lyase (glycolaldehyde-forming) | H+ + Hydroxypyruvate ⇌ CO2 + Glycolaldehyde | cytosol | 4.1.1.40 | 1590_._288_._peg_._1554 or 1590_._288_._peg_._1803 | -

Genes: 1590_._288_._peg_._2054, 1590_._288_._peg_._111, 1590_._288_._peg_._110, 1590_._288_._peg_._378, 1590_._288_._peg_._1916, 1590_._288_._peg_._1554, 1590_._288_._peg_._1803